stearate biosynthesis I (animals and fungi) in an organism or community that the file does not name
Subsystem of Automatic model generated with PRIAM (SantosRAC/UNICAMP_RACSMaster), a genome-scale metabolic model of an organism or community that the file does not name. It holds 3 reactions and 3 genes.
The model file names no subsystems; reactions are grouped by the subsystem or pathway that their identifiers have in BiGG, VMH, KEGG or MetaCyc, so a group may be only a fragment of its pathway.

- Stearoyl-CoA + NADP+ <=> (2E)-Octadecenoyl-CoA + NADPH + H+ in the UNK_COMP. rxn07575, encoded by evm_model_KI545873_1_676.
- 3-Hydroxyoctadecanoyl-CoA <=> (2E)-Octadecenoyl-CoA + H2O in the UNK_COMP. (3R)-3-hydroxyacyl-CoA hydro-lyase, encoded by evm_model_KI545851_1_163.
- Stearoyl-CoA + H2O => H+ + Octadecanoic acid + CoA in the UNK_COMP. fatty-acid-CoA thioesterase (octadecanoate), encoded by evm_model_KI545851_1_349.

Genes: evm_model_KI545873_1_676, evm_model_KI545851_1_163, evm_model_KI545851_1_349